Cysteine and methionine metabolism in Candidatus Nitrospira defluvii
Subsystem of Path2Models BMID000000141150, a genome-scale metabolic model of Candidatus Nitrospira defluvii. It holds 24 reactions and 30 genes.
The model assigns no subsystems; reactions are grouped by the KEGG pathway of their KEGG reaction, so a group may be only a fragment of its pathway. Arrows are two-way because the pipeline did not curate directions.

1. ATP:L-aspartate 4-phosphotransferase (MNXR861_i), EC 2.7.2.4
   ATP + L-aspartate(1-) ⇌ 4-phosphonato-L-aspartic acid(2-) + ADP  (intracellular)
   Genes: NIDE4111 or MetaCyc_GI4U_4040_MONOMER

2. L-Aspartate-4-semialdehyde:NADP+ oxidoreductase (phosphorylating) (MNXR832_i), EC 1.2.1.11
   H(+) + 4-phosphonato-L-aspartic acid(2-) + NADPH ⇌ L-aspartate 4-semialdehyde + NADP(+) + phosphate  (intracellular)
   Genes: NIDE1007 or MetaCyc_GI4U_993_MONOMER

3. L-Homoserine:NAD+ oxidoreductase (MNXR3044_i), EC 1.1.1.3
   H(+) + NADH(2-) + L-aspartate 4-semialdehyde ⇌ L-homoserine zwitterion + NAD(+)  (intracellular)
   Genes: NIDE4114

4. L-homoserine:NADP+ oxidoreductase (MNXR3045_i), EC 1.1.1.3
   H(+) + L-aspartate 4-semialdehyde + NADPH ⇌ L-homoserine zwitterion + NADP(+)  (intracellular)
   Genes: NIDE4114 or MetaCyc_GI4U_4043_MONOMER

5. 5-Methylthio-5-deoxy-D-ribose-1-phosphate ketol-isomerase (MNXR3650_i), EC 5.3.1.23
   S-methyl-5-thio-alpha-D-ribose 1-phosphate(2-) ⇌ S-methyl-5-thio-D-ribulose 1-phosphate(2-)  (intracellular)
   Genes: NIDE2731 or MetaCyc_GI4U_2684_MONOMER

6. S-methyl-5'-thioadenosine:phosphate S-methyl-5-thio-alpha-D-ribosyl-transferase (MNXR3639_i), EC 2.4.2.28
   adenine + S-methyl-5-thio-alpha-D-ribose 1-phosphate(2-) ⇌ 5'-S-methyl-5'-thioadenosine + phosphate  (intracellular)
   Genes: NIDE3354 or MetaCyc_GI4U_3290_MONOMER

7. S-adenosylmethioninamine:putrescine 3-aminopropyltransferase (MNXR4892_i), EC 2.5.1.16
   H(+) + spermidine(3+) + 5'-S-methyl-5'-thioadenosine ⇌ putrescine + S-adenosylmethioninaminium  (intracellular)
   Genes: MetaCyc_GI4U_4071_MONOMER

8. S-adenosyl-L-methionine carboxy-lyase [(5-deoxy-5-adenosyl)(3-aminopropyl)methylsulfonium-forming] (MNXR484_i), EC 4.1.1.50
   H(+) + S-adenosyl-L-methionine ⇌ CO(2) + S-adenosylmethioninaminium  (intracellular)

9. O3-acetyl-L-serine:hydrogen-sulfide 2-amino-2-carboxyethyltransferase (MNXR30965_i), EC 2.5.1.47, 2.5.1.49, 2.5.1.65, 4.2.99.8
   acetate + L-cysteine zwitterion ⇌ O-acetyl-L-serine zwitterion + hydrogen sulfide  (intracellular)
   Genes: NIDE1821 or MetaCyc_GI4U_1789_MONOMER

10. acetyl-CoA:L-serine O-acetyltransferase (MNXR4808_i), EC 2.3.1.30
   CoA + O-acetyl-L-serine zwitterion ⇌ acetyl-CoA(4-) + L-serine  (intracellular)
   Genes: NIDE2398 or NIDE2975 or NIDE3328 or MetaCyc_GI4U_2354_MONOMER or MetaCyc_GI4U_2919_MONOMER or MetaCyc_GI4U_3265_MONOMER

11. O3-Acetyl-L-serine acetate-lyase (adding hydrogen sulfide) (MNXR1354_i), EC 2.5.1.47, 2.5.1.48
   H(+) + S-sulfo-L-cysteine + acetate ⇌ trioxidosulfanidosulfate(1-) + O-acetyl-L-serine zwitterion  (intracellular)
   Genes: MetaCyc_GI4U_1789_MONOMER

12. 3-Mercaptopyruvate:cyanide sulfurtransferase (MNXR5885_i), EC 2.8.1.2
   pyruvate + trioxidosulfanidosulfate(1-) ⇌ 3-mercaptopyruvate + HSO(3)(-)  (intracellular)
   Genes: NIDE3220

13. L-cysteine:2-oxoglutarate aminotransferase (MNXR1357_i), EC 2.6.1.1
   2-oxoglutarate + L-cysteine zwitterion ⇌ 3-mercaptopyruvate + glutamate(1-)  (intracellular)
   Genes: NIDE2567

14. L-Cysteine:2-oxoglutarate aminotransferase (MNXR30967_i), EC 2.6.1.1, 2.6.1.3
   2-oxoglutarate + L-cysteine zwitterion ⇌ 3-mercaptopyruvate + L-glutamate  (intracellular)
   Genes: NIDE2567

15. L-cysteate:2-oxoglutarate aminotransferase (MNXR31786_i), EC 2.6.1.1
   2-oxoglutarate + L-cysteate(1-) ⇌ 3-sulfonatopyruvate(2-) + L-glutamate  (intracellular)
   Genes: NIDE2567 or MetaCyc_GI4U_2289_MONOMER or MetaCyc_GI4U_2522_MONOMER

16. 3-sulfino-L-alanine:2-oxoglutarate aminotransferase (MNXR54915_i), EC 2.6.1.-, 2.6.1.1
   2-oxoglutarate + 3-sulfino-L-alanine ⇌ 3-sulfinyl-pyruvate + L-glutamate  (intracellular)
   Genes: NIDE2567

17. 5-Methyltetrahydrofolate:L-homocysteine S-methyltransferase (MNXR3495_i), EC 2.1.1.13, 2.1.1.14
   L-methionine zwitterion + (6S)-5,6,7,8-tetrahydrofolate ⇌ homocysteine zwitterion + 5-methyltetrahydrofolate(2-)  (intracellular)
   Genes: NIDE1868 or MetaCyc_GI4U_1834_MONOMER

18. S-Adenosyl-L-homocysteine hydrolase (MNXR578_i), EC 3.3.1.1
   S-adenosyl-L-homocysteine + H2O ⇌ homocysteine zwitterion + adenosine  (intracellular)
   Genes: NIDE0845 or MetaCyc_GI4U_832_MONOMER

19. S-Adenosyl-L-methionine:L-homocysteine S-methyltransferase (MNXR2929_i), EC 2.1.1.-, 2.1.1.10
   H(+) + S-adenosyl-L-homocysteine + L-methionine zwitterion ⇌ homocysteine zwitterion + S-adenosyl-L-methionine  (intracellular)
   Genes: NIDE1868

20. ATP:L-methionine S-adenosyltransferase (MNXR3487_i), EC 2.5.1.6
   H2O + ATP + L-methionine zwitterion ⇌ diphosphate(3-) + S-adenosyl-L-methionine + phosphate  (intracellular)
   Genes: NIDE0846 or MetaCyc_GI4U_833_MONOMER

21. Trimethylaminoacetate:L-homosysteine S-methyltransferase (MNXR949_i), EC 2.1.1.5
   homocysteine zwitterion + betaine ⇌ N,N-dimethylglycine zwitterion + L-methionine zwitterion  (intracellular)
   Genes: NIDE1868

22. 5-Methyltetrahydropteroyltri-L-glutamate:L-homocysteine S-methyltransferase (MNXR7613_i), EC 2.1.1.14
   homocysteine zwitterion + 5-methyltetrahydropteroyltri-L-glutamate(4-) ⇌ tetrahydropteroyltri-L-glutamate(4-) + L-methionine zwitterion  (intracellular)
   Genes: NIDE1868

23. S-(5-deoxy-D-ribos-5-yl)-L-homocysteine homocysteine-lyase [(4S)-4,5-dihydroxypentan-2,3-dione-forming] (MNXR4623_i), EC 4.4.1.21
   homocysteine zwitterion + (S)-4,5-dihydroxypentane-2,3-dione ⇌ S-(5-deoxy-D-ribos-5-yl)-L-homocysteine zwitterion  (intracellular)

24. S-Adenosyl-L-homocysteine homocysteinylribohydrolase (MNXR579_i), EC 3.2.2.9
   adenine + S-(5-deoxy-D-ribos-5-yl)-L-homocysteine zwitterion ⇌ S-adenosyl-L-homocysteine + H2O  (intracellular)
   Genes: MetaCyc_GI4U_849_MONOMER

Genes: NIDE4111, MetaCyc_GI4U_4040_MONOMER, NIDE1007, MetaCyc_GI4U_993_MONOMER, NIDE4114, MetaCyc_GI4U_4043_MONOMER, NIDE2731, MetaCyc_GI4U_2684_MONOMER, NIDE3354, MetaCyc_GI4U_3290_MONOMER, NIDE1868, MetaCyc_GI4U_1834_MONOMER, NIDE0846, MetaCyc_GI4U_833_MONOMER, NIDE0845, MetaCyc_GI4U_832_MONOMER, NIDE1821, MetaCyc_GI4U_1789_MONOMER, NIDE2398, NIDE2975, NIDE3328, MetaCyc_GI4U_2354_MONOMER, MetaCyc_GI4U_2919_MONOMER, MetaCyc_GI4U_3265_MONOMER, NIDE2567, MetaCyc_GI4U_2289_MONOMER, MetaCyc_GI4U_2522_MONOMER, NIDE3220, MetaCyc_GI4U_4071_MONOMER, MetaCyc_GI4U_849_MONOMER